Pathway: Nitrogen cycle - Dactylosporangium vinaceum NRRL B-16293
KEGG pathway dmat01310
Organism: Dactylosporangium vinaceum NRRL B-16293 (Prokaryotes > Bacteria > Actinomycetota > Dactylosporangium)
The steps and any description are KEGG's general ones. This genome's genes are matched to them by orthology.
Class: Pathway map

[Reactions]
- Nitrite => Ammonia. Ammonia + 3 NAD+ + 2 H2O <=> Nitrite + 3 NADH + 3 H+ (R00787, EC 1.7.1.15, 1.7.1.4). Catalysed by nitrite reductase (NADH) large subunit: nirB (Dmats_44225); nitrite reductase (NADH) small subunit: nirD (Dmats_44230); nitrite reductase [NAD(P)H] small subunit: Dmats_18170; nitrite reductase [NAD(P)H] large subunit: nirB (Dmats_18165).
